Metabolic pathways - Pseudomonas aeruginosa PA38182 (part 9 of 10)
KEGG pathway paeu01100
Organism: Pseudomonas aeruginosa PA38182 (Prokaryotes > Bacteria > other Gammaproteobacteria > Pseudomonas)
The steps and any description are KEGG's general ones. This genome's genes are matched to them by orthology.
Only part of this genome's gene assignments is listed here.

Further reactions
* Nicotinate <=> Nicotinamide. Nicotinamide + H2O <=> Nicotinate + Ammonia (R01268, EC 3.5.1.19). Catalysed by nicotinamidase/pyrazinamidase: pncA (BN889_05453).
* Nicotinate D-ribonucleotide <=> Deamino-NAD+. Deamino-NAD+ + H2O <=> AMP + Nicotinate D-ribonucleotide (R03004, EC 3.6.1.22, 3.6.1.9). Catalysed by NAD+ diphosphatase: nudC (BN889_01966); nucleoside triphosphate diphosphatase: mazG.
* Nicotinate D-ribonucleotide <=> Nicotinate D-ribonucleoside. Nicotinate D-ribonucleotide + H2O <=> Nicotinate D-ribonucleoside + Orthophosphate (R03346, EC 3.1.3.5). Catalysed by 5'/3'-nucleotidase: surE.
* NAD+ <=> NADP+. ATP + NAD+ <=> ADP + NADP+ (R00104, EC 2.7.1.23). Catalysed by NAD+ kinase: ppnK (BN889_03448).
* NAD+ <=> NADP+. NADPH + NAD+ <=> NADP+ + NADH (R00112, EC 1.6.1.1). Catalysed by NAD(P) transhydrogenase: sth (BN889_03342).
* NAD+ <=> Nicotinamide. NAD+ + Histone N6-acetyl-L-lysine + H2O <=> Nicotinamide + Histone-L-lysine + O-Acetyl-ADP-ribose + H+ (R10633, EC 2.3.1.286). Catalysed by NAD-dependent protein deacetylase/lipoamidase: BN889_01277.
* NAD+ <=> Nicotinamide. NAD+ + Protein N6-acetyl-L-lysine + H2O <=> Nicotinamide + Protein lysine + O-Acetyl-ADP-ribose + H+ (R10634, EC 2.3.1.286). Catalysed by NAD-dependent protein deacetylase/lipoamidase: BN889_01277.
* NAD+ <=> NADP+. NADPH + NAD+ + H+ <=> NADP+ + NADH + H+ (R13176, EC 7.1.1.1). Catalysed by proton-translocating NAD(P)+ transhydrogenase subunit alpha: pntAA (BN889_00249), BN889_00250; proton-translocating NAD(P)+ transhydrogenase subunit beta: pntB (BN889_00251).
* dGDP <=> dGTP. dGTP + Pyruvate <=> dGDP + Phosphoenolpyruvate (R01858, EC 2.7.1.40). Catalysed by pyruvate kinase: pykA.
* dGDP <=> dGMP. ATP + dGMP <=> ADP + dGDP (R02090, EC 2.7.4.8). Catalysed by guanylate kinase: gmk.
* dCDP <=> dCMP. ATP + dCMP <=> ADP + dCDP (R01665, EC 2.7.4.25). Catalysed by CMP/dCMP kinase: cmk.
* 4-Methyl-2-oxopentanoate <=> L-Leucine. L-Leucine + H2O + NAD+ <=> 4-Methyl-2-oxopentanoate + Ammonia + NADH + H+ (R01088, EC 1.4.1.9). Catalysed by leucine dehydrogenase: ldh.
* Links Enzyme N6-(lipoyl)lysine + 4-Methyl-2-oxopentanoate and [Dihydrolipoyllysine-residue (2-methylpropanoyl)transferase] S-(3-methylbutanoyl)dihydrolipoyllysine. 4-Methyl-2-oxopentanoate + Enzyme N6-(lipoyl)lysine <=> [Dihydrolipoyllysine-residue (2-methylpropanoyl)transferase] S-(3-methylbutanoyl)dihydrolipoyllysine + CO2 (R01702, EC 1.2.4.4). Catalysed by 2-oxoisovalerate dehydrogenase E1 component subunit alpha: bkdA1, BN889_03796; 2-oxoisovalerate dehydrogenase E1 component subunit beta: bkdA2, BN889_03795.
* GDP-mannose <=> GDP-D-mannuronate. GDP-mannose + H2O + 2 NAD+ <=> GDP-D-mannuronate + 2 NADH + 2 H+ (R00880, EC 1.1.1.132). Catalysed by GDP-mannose 6-dehydrogenase: algD (BN889_03910).
* GDP-D-mannuronate <=> (beta-D-Mannuronate)n. GDP-D-mannuronate + (beta-D-Mannuronate)n <=> (beta-D-Mannuronate)n + GDP (R08692, EC 2.4.1.33). Catalysed by mannuronan synthase: BN889_03911; mannuronan synthase: alg44_1 (BN889_03912).
* (beta-D-Mannuronate)n <=> (Alginate)n (R08693, EC 5.1.3.37). Catalysed by mannuronan 5-epimerase: algG (BN889_03916).
* (Alginate)n <=> Oligouronide with 4-deoxy-alpha-L-erythro-hex-4-enopyranuronosyl group (R03706, EC 4.2.2.3). Catalysed by poly(beta-D-mannuronate) lyase: algL (BN889_03918).
* L-Alanine <=> D-Alanine (R00401, EC 5.1.1.1). Catalysed by alanine racemase: alr (BN889_05466), dadX (BN889_05879).
* (1R,6S)-1,6-Dihydroxycyclohexa-2,4-diene-1-carboxylate <=> Benzoate. Benzoate + NADPH + H+ + Oxygen <=> (1R,6S)-1,6-Dihydroxycyclohexa-2,4-diene-1-carboxylate + NADP+ (R05622, EC 1.14.12.10). Catalysed by benzoate/toluate 1,2-dioxygenase subunit alpha: xylX; benzoate/toluate 1,2-dioxygenase subunit beta: xylY; benzoate/toluate 1,2-dioxygenase reductase component: xylZ.
* Formate <=> CO2. Formate + NAD+ <=> H+ + CO2 + NADH (R00519, EC 1.17.1.9). Catalysed by formate dehydrogenase major subunit: BN889_05355, BN889_05356; formate dehydrogenase iron-sulfur subunit: fdnH (BN889_05354); formate dehydrogenase subunit gamma: BN889_05353.
* Formyl-CoA + Oxalate <=> Oxalyl-CoA + Formate. Formyl-CoA + Oxalate <=> Formate + Oxalyl-CoA (R07290, EC 2.8.3.16). Catalysed by formyl-CoA transferase: BN889_04127.
* L-Citrulline <=> L-Arginine. L-Arginine + H2O <=> L-Citrulline + Ammonia (R00552, EC 3.5.3.6). Catalysed by arginine deiminase: arcA (BN889_05751).
* 4-Guanidinobutanamide <=> 4-Guanidinobutanoate. 4-Guanidinobutanamide + H2O <=> 4-Guanidinobutanoate + Ammonia (R03180, EC 3.5.1.4). Catalysed by amidase: amiE, BN889_04629, BN889_04830, BN889_06401.
* 4-Guanidinobutanoate <=> 4-Aminobutanoate. 4-Guanidinobutanoate + H2O <=> 4-Aminobutanoate + Urea (R01990, EC 3.5.3.7). Catalysed by guanidinobutyrase: BN889_01508.
* 4-Guanidinobutanal <=> 4-Guanidinobutanoate. 4-Guanidinobutanal + NAD+ + H2O <=> 4-Guanidinobutanoate + NADH + H+ (R03177, EC 1.2.1.54). Catalysed by 4-guanidinobutyraldehyde dehydrogenase / NAD-dependent aldehyde dehydrogenase: BN889_05891.
* L-Arginine <=> 5-Guanidino-2-oxopentanoate. L-Arginine + Pyruvate <=> 5-Guanidino-2-oxopentanoate + L-Alanine (R08197, EC 2.6.1.84). Catalysed by arginine:pyruvate transaminase: aruH (BN889_05521).
* Indole <=> L-Tryptophan. L-Serine + Indole <=> L-Tryptophan + H2O (R00674, EC 4.2.1.20). Catalysed by tryptophan synthase alpha chain: trpA; tryptophan synthase beta chain: BN889_00070.
* 3-Dehydroshikimate <=> Shikimate. Shikimate + NAD+ <=> 3-Dehydroshikimate + NADH + H+ (R06847, EC 1.1.1.24). Catalysed by quinate/shikimate dehydrogenase (NAD+): BN889_00293.
* Pyridoxal phosphate <=> Pyridoxamine phosphate. Pyridoxamine phosphate + H2O + Oxygen <=> Pyridoxal phosphate + Ammonia + Hydrogen peroxide (R00277, EC 1.4.3.5). Catalysed by pyridoxamine 5'-phosphate oxidase: pdxH.
* Pyridoxamine phosphate <=> Pyridoxamine. ATP + Pyridoxamine <=> ADP + Pyridoxamine phosphate (R02493, EC 2.7.1.35). Catalysed by pyridoxine kinase: pdxY.
* D-Glucono-1,5-lactone <=> D-Glucose. D-Glucose + Ubiquinone <=> D-Glucono-1,5-lactone + Ubiquinol (R06620, EC 1.1.5.2). Catalysed by quinoprotein glucose dehydrogenase: gcd (BN889_02498).
* D-Gluconic acid <=> 6-Phospho-D-gluconate. ATP + D-Gluconic acid <=> ADP + 6-Phospho-D-gluconate (R01737, EC 2.7.1.12). Catalysed by gluconokinase: BN889_02536.
* O-Phospho-L-serine <=> L-Cysteine. O-Phospho-L-serine + Hydrogen sulfide <=> L-Cysteine + Orthophosphate (R07274, EC 2.5.1.47). Catalysed by cysteine synthase: BN889_01124, BN889_02303, cysK.
* Tryptamine <=> Indole-3-acetaldehyde. Tryptamine + H2O + Oxygen <=> Indole-3-acetaldehyde + Ammonia + Hydrogen peroxide (R02173, EC 1.4.3.4). Catalysed by monoamine oxidase: BN889_00490.
* Thymine <=> Thymidine. Thymidine + Orthophosphate <=> Thymine + 2-Deoxy-D-ribose 1-phosphate (R01570, EC 2.4.2.2, 2.4.2.4). Catalysed by thymidine phosphorylase: BN889_06941; purine/pyrimidine-nucleoside phosphorylase: BN889_01686.
* dTTP <=> dTMP. dTTP + H2O <=> dTMP + Diphosphate (R11323, EC 3.6.1.9). Catalysed by nucleoside triphosphate diphosphatase: mazG.
* dTMP <=> Thymine. dTMP + H2O <=> Thymine + 2-Deoxy-D-ribose 1-phosphate (R12956, EC 3.2.2.10). Catalysed by pyrimidine/purine-5'-nucleotide nucleosidase: BN889_04569.
* Thymidine <=> dTMP. dTMP + H2O <=> Thymidine + Orthophosphate (R01569, EC 3.1.3.5). Catalysed by 5'/3'-nucleotidase: surE.
* 7,8-Diaminononanoate <=> 8-Amino-7-(carboxyamino)nonanoate. 7,8-Diaminononanoate + CO2 <=> 8-Amino-7-(carboxyamino)nonanoate (R12933, EC 6.3.3.3). Catalysed by dethiobiotin synthetase: bioD.
* 3-Hydroxypimeloyl-CoA <=> 3-Oxopimeloyl-CoA. 3-Hydroxypimeloyl-CoA + NAD+ <=> 3-Oxopimeloyl-CoA + NADH + H+ (R05305, EC 1.1.1.35). Catalysed by 3-hydroxyacyl-CoA dehydrogenase / enoyl-CoA hydratase / 3-hydroxybutyryl-CoA epimerase: BN889_01861; 3-hydroxyacyl-CoA dehydrogenase / enoyl-CoA hydratase / 3-hydroxybutyryl-CoA epimerase / enoyl-CoA isomerase: fadB_1.
* 3-Oxopimeloyl-CoA <=> Glutaryl-CoA. 3-Oxopimeloyl-CoA + CoA <=> Glutaryl-CoA + Acetyl-CoA (R05586, EC 2.3.1.16). Catalysed by acetyl-CoA acyltransferase: BN889_03284, fadA, BN889_03835.
* Biotin <=> Biotinyl-5'-AMP. ATP + Biotin <=> Diphosphate + Biotinyl-5'-AMP (R01074, EC 6.3.4.15). Catalysed by BirA family transcriptional regulator, biotin operon repressor / biotin---[acetyl-CoA-carboxylase] ligase: birA (BN889_04763).
* Biotinyl-5'-AMP <=> Holo-[carboxylase]. Biotinyl-5'-AMP + Apo-[carboxylase] <=> AMP + Holo-[carboxylase] (R05145, EC 6.3.4.15). Catalysed by BirA family transcriptional regulator, biotin operon repressor / biotin---[acetyl-CoA-carboxylase] ligase: birA.
* (S)-Ureidoglycine <=> (S)-Ureidoglycolate. (S)-Ureidoglycine + H2O <=> (S)-Ureidoglycolate + Ammonia (R05554, EC 3.5.3.26). Catalysed by (S)-ureidoglycine aminohydrolase: ylbA (BN889_01214).
* (S)-Ureidoglycolate <=> Urea. (S)-Ureidoglycolate <=> Glyoxylate + Urea (R00776, EC 4.3.2.3). Catalysed by ureidoglycolate lyase: BN889_01387.
* Urea <=> Urea-1-carboxylate. ATP + Urea + HCO3- <=> ADP + Orthophosphate + Urea-1-carboxylate (R00774, EC 6.3.4.6). Catalysed by urea/guanidine carboxylase: BN889_00573.
* Urea <=> HCO3-. Urea + 2 H2O <=> HCO3- + 2 Ammonia (R13420, EC 3.5.1.5). Catalysed by urease subunit alpha: ureC (BN889_05419); urease subunit beta: ureB (BN889_05418); urease subunit gamma: ureA (BN889_05416).
* HCO3- <=> CO2. HCO3- + H+ <=> CO2 + H2O (R10092, EC 4.2.1.1). Catalysed by carbonic anhydrase: BN889_00152, cynT_2 (BN889_02243), BN889_06294.
* alpha-Maltose 1-phosphate <=> Amylose. alpha-Maltose 1-phosphate + Amylose(n) <=> Orthophosphate + Amylose(n+2) (R09994, EC 2.4.99.16). Catalysed by starch synthase (maltosyl-transferring): BN889_02360.
* Starch <=> Dextrin. Starch <=> Dextrin + Maltose (R02112, EC 3.2.1.1). Catalysed by maltose alpha-D-glucosyltransferase / alpha-amylase: BN889_02361.
* Maltodextrin <=> Maltose. Maltodextrin + H2O <=> Maltose (R11262, EC 3.2.1.1). Catalysed by maltose alpha-D-glucosyltransferase / alpha-amylase: BN889_02361.
* Maltose <=> alpha,alpha-Trehalose (R01557, EC 5.4.99.16). Catalysed by maltose alpha-D-glucosyltransferase / alpha-amylase: BN889_02361.
* Maltose <=> D-Glucose. Amylose + n D-Glucose <=> n Maltose (R05196, EC 2.4.1.25). Catalysed by 4-alpha-glucanotransferase: BN889_02372.
* S-Adenosyl-L-homocysteine <=> S-Inosyl-L-homocysteine. S-Adenosyl-L-homocysteine + H2O <=> S-Inosyl-L-homocysteine + Ammonia (R00193, EC 3.5.4.28). Catalysed by 5-methylthioadenosine/S-adenosylhomocysteine deaminase: BN889_03520.
* Tetrahydrobiopterin <=> 4a-Hydroxytetrahydrobiopterin. L-Phenylalanine + Tetrahydrobiopterin + Oxygen <=> L-Tyrosine + 4a-Hydroxytetrahydrobiopterin (R07211, EC 1.14.16.1). Catalysed by phenylalanine-4-hydroxylase: phhA.
* 4a-Hydroxytetrahydrobiopterin <=> Dihydrobiopterin. 4a-Hydroxytetrahydrobiopterin <=> Dihydrobiopterin + H2O (R04734, EC 4.2.1.96). Catalysed by 4a-hydroxytetrahydrobiopterin dehydratase: phhB (BN889_00905).
* Tetrahydrobiopterin <=> 7,8-Dihydrobiopterin. Tetrahydrobiopterin + NADP+ <=> 7,8-Dihydrobiopterin + NADPH + H+ (R11765, EC 1.5.1.3). Catalysed by dihydrofolate reductase: folA.
* O-Acetyl-L-serine <=> S-Sulfo-L-cysteine. O-Acetyl-L-serine + Thiosulfate <=> S-Sulfo-L-cysteine + Acetate (R03132, EC 2.5.1.144). Catalysed by S-sulfo-L-cysteine synthase (O-acetyl-L-serine-dependent): cysM (BN889_00978).
* Naringenin <=> Naringenin 7-O-beta-D-glucoside. Naringenin 7-O-beta-D-glucoside + H2O <=> Naringenin + beta-D-Glucose (R13081, EC 3.2.1.21). Catalysed by beta-glucosidase: bglX.
* Tyramine <=> 4-Hydroxyphenylacetaldehyde. Tyramine + H2O + Oxygen <=> 4-Hydroxyphenylacetaldehyde + Ammonia + Hydrogen peroxide (R02382, EC 1.4.3.4). Catalysed by monoamine oxidase: BN889_00490.
* (S)-4-Hydroxymandelonitrile <=> Dhurrin. Dhurrin + H2O <=> (S)-4-Hydroxymandelonitrile + beta-D-Glucose (R10035, EC 3.2.1.21). Catalysed by beta-glucosidase: bglX.
* Sphinganine <=> Dihydroceramide. Dihydroceramide + H2O <=> Fatty acid + Sphinganine (R06518, EC 3.5.1.23). Catalysed by neutral ceramidase: BN889_00872.
* Phytosphingosine <=> Phytoceramide. Phytoceramide + H2O <=> Fatty acid + Phytosphingosine (R06528, EC 3.5.1.23). Catalysed by neutral ceramidase: BN889_00872.
* Galactosylceramide <=> Sulfatide. Sulfatide + H2O <=> Galactosylceramide + Sulfate (R04856, EC 3.1.6.1). Catalysed by arylsulfatase: atsA (BN889_00236).
* Reduced FMN <=> FMN. Reduced FMN + NADP+ <=> FMN + NADPH + H+ (R05706, EC 1.5.1.38). Catalysed by FMN reductase: msuE, BN889_03827.
* Reduced FMN <=> Dimethylbenzimidazole. Reduced FMN + Oxygen <=> Dimethylbenzimidazole + D-Erythrose 4-phosphate + H2O (R09083, EC 1.13.11.79). Catalysed by 5,6-dimethylbenzimidazole synthase: BN889_01358.
* Reduced FMN <=> Prenylated FMNH2. Dimethylallyl phosphate + Reduced FMN <=> Prenylated FMNH2 + Orthophosphate (R11225, EC 2.5.1.129). Catalysed by flavin prenyltransferase: BN889_04463.
* 2-Hydroxyhepta-2,4-dienedioate <=> 2,4-Dihydroxyhept-2-enedioate. 2-Hydroxyhepta-2,4-dienedioate + H2O <=> 2,4-Dihydroxyhept-2-enedioate (R06897, EC 4.2.1.-). Catalysed by 2-oxo-hept-3-ene-1,7-dioate hydratase: hpcG (BN889_04581).
* 2-Oxohept-3-enedioate <=> 2,4-Dihydroxyhept-2-enedioate. 2-Oxohept-3-enedioate + H2O <=> 2,4-Dihydroxyhept-2-enedioate (R04132, EC 4.2.1.-). Catalysed by 2-oxo-hept-3-ene-1,7-dioate hydratase: hpcG.
* S-(Hydroxymethyl)glutathione <=> S-Formylglutathione. S-(Hydroxymethyl)glutathione + NAD+ <=> S-Formylglutathione + NADH + H+ (R06983, EC 1.1.1.284). Catalysed by S-(hydroxymethyl)glutathione dehydrogenase / alcohol dehydrogenase: adhC_2, adhC-1.
* S-Formylglutathione <=> Formate. S-Formylglutathione + H2O <=> Formate + Glutathione (R00527, EC 3.1.2.12). Catalysed by S-formylglutathione hydrolase: BN889_04016.
* Molybdoenzyme molybdenum cofactor <=> Guanylyl molybdenum cofactor. Molybdoenzyme molybdenum cofactor + GTP <=> Guanylyl molybdenum cofactor + Diphosphate (R11581, EC 2.7.7.77). Catalysed by molybdenum cofactor guanylyltransferase: mobA (BN889_03383).
* Molybdoenzyme molybdenum cofactor <=> Cytidylyl molybdenum cofactor. Molybdoenzyme molybdenum cofactor + CTP <=> Cytidylyl molybdenum cofactor + Diphosphate (R11582, EC 2.7.7.76). Catalysed by molybdenum cofactor cytidylyltransferase: BN889_05139.
* Dopamine <=> 3,4-Dihydroxyphenylacetaldehyde. Dopamine + H2O + Oxygen <=> 3,4-Dihydroxyphenylacetaldehyde + Ammonia + Hydrogen peroxide (R04300, EC 1.4.3.4). Catalysed by monoamine oxidase: BN889_00490.
* 3-Methoxytyramine <=> 3-Methoxy-4-hydroxyphenylacetaldehyde. 3-Methoxytyramine + H2O + Oxygen <=> 3-Methoxy-4-hydroxyphenylacetaldehyde + Hydrogen peroxide + Ammonia (R04890, EC 1.4.3.4). Catalysed by monoamine oxidase: BN889_00490.
* 5-Oxoproline <=> L-Glutamate. ATP + 5-Oxoproline + 2 H2O <=> ADP + Orthophosphate + L-Glutamate (R00251, EC 3.5.2.9). Catalysed by 5-oxoprolinase (ATP-hydrolysing) subunit A: BN889_00570, BN889_02311, BN889_05035; 5-oxoprolinase (ATP-hydrolysing) subunit B: BN889_02310; 5-oxoprolinase (ATP-hydrolysing) subunit C: BN889_05033.
* Propanoate <=> Propanoyl-CoA. ATP + Propanoate + CoA <=> ADP + Orthophosphate + Propanoyl-CoA (R00920, EC 6.2.1.13). Catalysed by acetate---CoA ligase (ADP-forming): pauA, BN889_05524.
* Propanoate <=> Propanoyl-CoA. ATP + Propanoate + CoA <=> AMP + Diphosphate + Propanoyl-CoA (R00925, EC 6.2.1.1, 6.2.1.17). Catalysed by acetyl-CoA synthetase: acsA_1, BN889_02790, acsB; propionyl-CoA synthetase: BN889_03946.
* Propanoate <=> Propanoyl phosphate. ATP + Propanoate <=> ADP + Propanoyl phosphate (R01353, EC 2.7.2.1). Catalysed by acetate kinase: ackA, BN889_06925.
* myo-Inositol 4-phosphate <=> myo-Inositol. myo-Inositol 4-phosphate + H2O <=> myo-Inositol + Orthophosphate (R01186, EC 3.1.3.25). Catalysed by myo-inositol-1(or 4)-monophosphatase: BN889_04245.
* Agmatine <=> N-Carbamoylputrescine. Agmatine + H2O <=> N-Carbamoylputrescine + Ammonia (R01416, EC 3.5.3.12). Catalysed by agmatine deiminase: aguA (BN889_02226).
* N-Carbamoylputrescine <=> Putrescine. N-Carbamoylputrescine + H2O <=> Putrescine + CO2 + Ammonia (R01152, EC 3.5.1.53). Catalysed by N-carbamoylputrescine amidase: aguB (BN889_02225).
* 4-Aminobutyraldehyde <=> 4-Aminobutanoate. 4-Aminobutyraldehyde + NADP+ + H2O <=> 4-Aminobutanoate + NADPH + H+ (R01986, EC 1.2.1.3). Catalysed by aldehyde dehydrogenase (NAD+): BN889_03191.
* 4-Aminobutyraldehyde <=> 4-Aminobutanoate. 4-Aminobutyraldehyde + NAD+ + H2O <=> 4-Aminobutanoate + NADH + H+ (R02549, EC 1.2.1.19, 1.2.1.3, 1.2.1.-). Catalysed by aldehyde dehydrogenase (NAD+): BN889_03191; aminobutyraldehyde dehydrogenase: BN889_06526; 4-guanidinobutyraldehyde dehydrogenase / NAD-dependent aldehyde dehydrogenase: BN889_05891.
* Putrescine <=> N-Acetylputrescine. Acetyl-CoA + Putrescine <=> CoA + N-Acetylputrescine (R01154, EC 2.3.1.57). Catalysed by diamine N-acetyltransferase: BN889_04568.
* Putrescine <=> 4-Aminobutyraldehyde. Putrescine + Pyruvate <=> 4-Aminobutyraldehyde + L-Alanine (R08714, EC 2.6.1.113). Catalysed by putrescine---pyruvate transaminase: BN889_00269, spuC (BN889_00350).
* Spermidine <=> 1,3-Diaminopropane + 4-Aminobutyraldehyde. Spermidine + Oxygen + H2O <=> 1,3-Diaminopropane + 4-Aminobutyraldehyde + Hydrogen peroxide (R01914, EC 1.5.99.6). Catalysed by spermidine dehydrogenase: spdH (BN889_04106).
* Spermidine <=> 1,3-Diaminopropane + 4-Aminobutyraldehyde. Spermidine + Acceptor + H2O <=> 1,3-Diaminopropane + 4-Aminobutyraldehyde + Reduced acceptor (R01915, EC 1.5.99.6). Catalysed by spermidine dehydrogenase: spdH.
* 5-Hydroxy-N-formylkynurenine <=> 5-Hydroxykynurenine. 5-Hydroxy-N-formylkynurenine + H2O <=> 5-Hydroxykynurenine + Formate (R04911, EC 3.5.1.9). Catalysed by arylformamidase: kynB.
* L-Noradrenaline <=> 3,4-Dihydroxymandelaldehyde. L-Noradrenaline + H2O + Oxygen <=> 3,4-Dihydroxymandelaldehyde + Ammonia + Hydrogen peroxide (R02532, EC 1.4.3.4). Catalysed by monoamine oxidase: BN889_00490.
* 3,4-Dihydroxymandelaldehyde <=> L-Adrenaline. L-Adrenaline + H2O + Oxygen <=> 3,4-Dihydroxymandelaldehyde + Methylamine + Hydrogen peroxide (R02919, EC 1.4.3.4). Catalysed by monoamine oxidase: BN889_00490.
* L-Metanephrine <=> 3-Methoxy-4-hydroxyphenylglycolaldehyde. L-Metanephrine + H2O + Oxygen <=> 3-Methoxy-4-hydroxyphenylglycolaldehyde + Hydrogen peroxide + Methylamine (R04894, EC 1.4.3.4). Catalysed by monoamine oxidase: BN889_00490.
* 3,4-Dihydroxymandelaldehyde <=> 3,4-Dihydroxyphenylethyleneglycol. 3,4-Dihydroxyphenylethyleneglycol + NAD+ <=> 3,4-Dihydroxymandelaldehyde + NADH + H+ (R04880, EC 1.1.1.1). Catalysed by S-(hydroxymethyl)glutathione dehydrogenase / alcohol dehydrogenase: adhC_2, adhC-1; alcohol dehydrogenase, propanol-preferring: adhA.
* L-Normetanephrine <=> 3-Methoxy-4-hydroxyphenylglycolaldehyde. L-Normetanephrine + H2O + Oxygen <=> 3-Methoxy-4-hydroxyphenylglycolaldehyde + Ammonia + Hydrogen peroxide (R04893, EC 1.4.3.4). Catalysed by monoamine oxidase: BN889_00490.
* Creatinine <=> N-Methylhydantoin. Creatinine + H2O <=> N-Methylhydantoin + Ammonia (R02922, EC 3.5.4.21). Catalysed by cytosine/creatinine deaminase: codA.
* L-Glutamate 5-semialdehyde <=> L-Glutamate. L-Glutamate 5-semialdehyde + NAD+ + H2O <=> L-Glutamate + NADH + H+ (R00245, EC 1.2.1.88). Catalysed by RHH-type transcriptional regulator, proline utilization regulon repressor / proline dehydrogenase / delta 1-pyrroline-5-carboxylate dehydrogenase: putA.
* 3'-Phosphoadenylyl sulfate <=> Adenylyl sulfate. 3'-Phosphoadenylyl sulfate + H2O <=> Adenylyl sulfate + Orthophosphate (R00508, EC 3.1.3.7). Catalysed by 3'(2'), 5'-bisphosphate nucleotidase: cysQ (BN889_05756).
* sn-Glycerol 3-phosphate <=> Glycerone phosphate. sn-Glycerol 3-phosphate + NAD+ <=> Glycerone phosphate + NADH + H+ (R00842, EC 1.1.1.94). Catalysed by glycerol-3-phosphate dehydrogenase (NAD(P)+): gpsA (BN889_01728).
* sn-Glycerol 3-phosphate <=> Glycerone phosphate. sn-Glycerol 3-phosphate + NADP+ <=> Glycerone phosphate + NADPH + H+ (R00844, EC 1.1.1.94). Catalysed by glycerol-3-phosphate dehydrogenase (NAD(P)+): gpsA.
* sn-Glycerol 3-phosphate <=> Glycerol. ATP + Glycerol <=> ADP + sn-Glycerol 3-phosphate (R00847, EC 2.7.1.30). Catalysed by glycerol kinase: BN889_01578, BN889_03959, glpK_1 (BN889_03962).
* sn-Glycerol 3-phosphate <=> Glycerone phosphate. sn-Glycerol 3-phosphate + FAD <=> Glycerone phosphate + FADH2 (R00848, EC 1.1.5.3). Catalysed by glycerol-3-phosphate dehydrogenase: BN889_01581, BN889_03377.
* sn-Glycerol 3-phosphate <=> 1-Acyl-sn-glycerol 3-phosphate. Acyl phosphate + sn-Glycerol 3-phosphate <=> 1-Acyl-sn-glycerol 3-phosphate + Orthophosphate (R12241, EC 2.3.1.275). Catalysed by acyl phosphate:glycerol-3-phosphate acyltransferase: BN889_00673.
* Acylglycerone phosphate <=> O-Alkylglycerone phosphate. Acylglycerone phosphate + Long-chain alcohol <=> O-Alkylglycerone phosphate + Long-chain acid anion (R04311, EC 2.5.1.26). Catalysed by alkyldihydroxyacetonephosphate synthase: BN889_03379.
* 1,2-Diacyl-sn-glycerol <=> Phosphatidate. ATP + 1,2-Diacyl-sn-glycerol <=> ADP + Phosphatidate (R02240, EC 2.7.1.107). Catalysed by diacylglycerol kinase (ATP): dgkA (BN889_03988).
* N-Acetyl-D-glucosamine 6-phosphate <=> D-Glucosamine 6-phosphate. N-Acetyl-D-glucosamine 6-phosphate + H2O <=> D-Glucosamine 6-phosphate + Acetate (R02059, EC 3.5.1.25). Catalysed by N-acetylglucosamine-6-phosphate deacetylase: BN889_04155.
* 3-(Methylthio)propanoate <=> 1,2-Dihydroxy-5-(methylthio)pent-1-en-3-one. 1,2-Dihydroxy-5-(methylthio)pent-1-en-3-one + Oxygen <=> 3-(Methylthio)propanoate + Formate + CO (R07363, EC 1.13.11.53). Catalysed by 1,2-dihydroxy-3-keto-5-methylthiopentene dioxygenase: BN889_01805.
* 1-Aminocyclopropane-1-carboxylate <=> 2-Oxobutanoate. 1-Aminocyclopropane-1-carboxylate + H2O <=> 2-Oxobutanoate + Ammonia (R00997, EC 3.5.99.7). Catalysed by 1-aminocyclopropane-1-carboxylate deaminase: BN889_03450.
* Ethanolamine <=> Acetaldehyde. Ethanolamine <=> Acetaldehyde + Ammonia (R00749, EC 4.3.1.7). Catalysed by ethanolamine ammonia-lyase large subunit: eutB (BN889_04470); ethanolamine ammonia-lyase small subunit: BN889_04471.
* CDP-diacylglycerol <=> Phosphatidylglycerophosphate. CDP-diacylglycerol + sn-Glycerol 3-phosphate <=> CMP + Phosphatidylglycerophosphate (R01801, EC 2.7.8.5). Catalysed by CDP-diacylglycerol---glycerol-3-phosphate 3-phosphatidyltransferase: BN889_02771, pgsA (BN889_02848).
* Phosphatidylglycerophosphate <=> Phosphatidylglycerol. Phosphatidylglycerophosphate + H2O <=> Phosphatidylglycerol + Orthophosphate (R02029, EC 3.1.3.27). Catalysed by phosphatidylglycerophosphatase A: pgpA (BN889_04499).
* D-Glucose 6-phosphate <=> D-Glucose. ATP + D-Glucose <=> ADP + D-Glucose 6-phosphate (R00299, EC 2.7.1.2). Catalysed by glucokinase: glk.
* D-Glucose 6-phosphate <=> D-Fructose 6-phosphate (R00771, EC 5.3.1.9). Catalysed by glucose-6-phosphate isomerase: pgi.
* Glutathione <=> Cys-Gly. Glutathione + H2O <=> Cys-Gly + L-Glutamate (R00494, EC 3.4.19.13). Catalysed by gamma-glutamyltranspeptidase / glutathione hydrolase: BN889_00216, BN889_00427, ggt_1 (BN889_01445).
* Cys-Gly <=> Glycine + L-Cysteine. Cys-Gly + H2O <=> L-Cysteine + Glycine (R00899, EC 3.4.11.1, 3.4.11.2). Catalysed by leucyl aminopeptidase: pepA (BN889_04261); aminopeptidase N: pepN (BN889_03442).
* Glutathione <=> (5-L-Glutamyl)-L-amino acid. Glutathione + L-Amino acid <=> Cys-Gly + (5-L-Glutamyl)-L-amino acid (R01262, EC 2.3.2.2). Catalysed by gamma-glutamyltranspeptidase / glutathione hydrolase: BN889_00216, BN889_00427, ggt_1.
* Glutathione <=> R-S-Glutathione. RX + Glutathione <=> Halide + R-S-Glutathione (R03522, EC 2.5.1.18). Catalysed by glutathione S-transferase: BN889_01556, BN889_01771, BN889_02046, BN889_03123, BN889_03147, BN889_03389, BN889_04893.
* R-S-Glutathione <=> R-S-Cysteinylglycine. R-S-Glutathione + H2O <=> R-S-Cysteinylglycine + L-Glutamate (R03916, EC 2.3.2.2). Catalysed by gamma-glutamyltranspeptidase / glutathione hydrolase: BN889_00216, BN889_00427, ggt_1.
* R-S-Cysteinylglycine <=> S-Substituted L-cysteine. R-S-Cysteinylglycine + H2O <=> S-Substituted L-cysteine + Glycine (R04951, EC 3.4.11.1, 3.4.11.2). Catalysed by leucyl aminopeptidase: pepA; aminopeptidase N: pepN.
* Glutathione disulfide <=> Glutathione. 2 Glutathione + NADP+ <=> Glutathione disulfide + NADPH + H+ (R00115, EC 1.8.1.7). Catalysed by glutathione reductase (NADPH): gor (BN889_02208).
* Glutathione disulfide <=> Glutathione. Hydrogen peroxide + 2 Glutathione <=> Glutathione disulfide + 2 H2O (R00274, EC 1.11.1.9). Catalysed by glutathione peroxidase: BN889_00863, BN889_01373, BN889_03153.
* L-Fuculose 1-phosphate <=> Glycerone phosphate. L-Fuculose 1-phosphate <=> Glycerone phosphate + (S)-Lactaldehyde (R02262, EC 4.1.2.17). Catalysed by L-fuculose-phosphate aldolase: BN889_00272.
* Nitroalkane <=> Nitrite. Ethylnitronate + Oxygen + Reduced FMN <=> Acetaldehyde + Nitrite + FMN + H2O (R00025, EC 1.13.12.16). Catalysed by nitronate monooxygenase: BN889_00747, BN889_04676.
* Peptide <=> L-Proline. Peptide + H2O <=> L-Proline + Peptide (R00135, EC 3.4.11.5). Catalysed by proline iminopeptidase: BN889_05643.
* 4-Hydroxy-2-oxoglutarate <=> Glyoxylate. 4-Hydroxy-2-oxoglutarate <=> Pyruvate + Glyoxylate (R00470, EC 4.1.3.42). Catalysed by 2-dehydro-3-deoxyphosphogluconate aldolase / (4S)-4-hydroxy-2-oxoglutarate aldolase: BN889_03497, BN889_03530.
* L-Asparagine <=> L-Aspartate. L-Asparagine + H2O <=> L-Aspartate + Ammonia (R00485, EC 3.5.1.1, 3.5.1.38). Catalysed by L-asparaginase: ansA (BN889_02458); glutamin-(asparagin-)ase: ansB.
* L-Asparagine <=> L-Aspartate. ATP + L-Aspartate + L-Glutamine + H2O <=> AMP + Diphosphate + L-Asparagine + L-Glutamate (R00578, EC 6.3.5.4). Catalysed by asparagine synthase (glutamine-hydrolysing): phzH (BN889_00091), BN889_02280, BN889_03844.
* ITP <=> IMP. ITP + H2O <=> IMP + Diphosphate (R00720, EC 3.6.1.66). Catalysed by XTP/dITP diphosphohydrolase: BN889_00453; nucleoside triphosphate diphosphatase: mazG.
* ITP <=> IDP. ATP + IDP <=> ADP + ITP (R00722, EC 2.7.4.6). Catalysed by nucleoside-diphosphate kinase: ndk.
* Ethanol <=> Acetaldehyde. Ethanol + NADP+ <=> Acetaldehyde + NADPH + H+ (R00746, EC 1.1.1.2). Catalysed by alcohol dehydrogenase (NADP+): BN889_02483.
* Ethanol <=> Acetaldehyde. Ethanol + NAD+ <=> Acetaldehyde + NADH + H+ (R00754, EC 1.1.1.1). Catalysed by S-(hydroxymethyl)glutathione dehydrogenase / alcohol dehydrogenase: adhC_2, adhC-1; alcohol dehydrogenase, propanol-preferring: adhA.
* Mannitol <=> D-Fructose. Mannitol + NAD+ <=> D-Fructose + NADH + H+ (R00868, EC 1.1.1.67). Catalysed by mannitol 2-dehydrogenase: mtlD_3 (BN889_02562).
* D-Ribose <=> D-Ribose 5-phosphate. ATP + D-Ribose <=> ADP + D-Ribose 5-phosphate (R01051, EC 2.7.1.15). Catalysed by ribokinase: rbsK (BN889_02112).
* ADP-ribose <=> D-Ribose 5-phosphate. ADP-ribose + H2O <=> AMP + D-Ribose 5-phosphate (R01054, EC 3.6.1.13, 3.6.1.-). Catalysed by ADP-ribose diphosphatase: aspP (BN889_05515); ADP compounds hydrolase: nudE (BN889_05757).
* O-Acetyl-L-homoserine <=> L-Homocysteine. O-Acetyl-L-homoserine + Hydrogen sulfide <=> L-Homocysteine + Acetate (R01287, EC 2.5.1.49). Catalysed by O-acetylhomoserine (thiol)-lyase: metY.
* Acyl-[acyl-carrier protein] <=> trans-2,3-Dehydroacyl-[acyl-carrier protein]. Acyl-[acyl-carrier protein] + NADP+ <=> trans-2,3-Dehydroacyl-[acyl-carrier protein] + NADPH + H+ (R01404, EC 1.3.1.10). Catalysed by enoyl-[acyl-carrier protein] reductase I: fabI_1, fabI_2.
* 5-Methylcytosine <=> Thymine. 5-Methylcytosine + H2O <=> Thymine + Ammonia (R01411, EC 3.5.4.1). Catalysed by cytosine/creatinine deaminase: codA.
* Cob(I)alamin <=> Cobamide coenzyme. ATP + Cob(I)alamin <=> Triphosphate + Cobamide coenzyme (R01492, EC 2.5.1.17). Catalysed by cob(I)alamin adenosyltransferase: BN889_04891; cob(I)alamin adenosyltransferase: cobO.
* 2-Amino-2-deoxy-D-gluconate <=> 2-Dehydro-3-deoxy-D-gluconate. 2-Amino-2-deoxy-D-gluconate <=> 2-Dehydro-3-deoxy-D-gluconate + Ammonia (R01544, EC 4.3.1.9). Catalysed by glucosaminate ammonia-lyase: trxB2 (BN889_00876).
* Deoxycytidine <=> dCMP. dCMP + H2O <=> Deoxycytidine + Orthophosphate (R01664, EC 3.1.3.5). Catalysed by 5'/3'-nucleotidase: surE.
* Pyridoxal <=> Pyridoxamine. Pyridoxamine + H2O + Oxygen <=> Pyridoxal + Ammonia + Hydrogen peroxide (R01710, EC 1.4.3.5). Catalysed by pyridoxamine 5'-phosphate oxidase: pdxH.
* Pyridoxal <=> Pyridoxine. Pyridoxine + Oxygen <=> Pyridoxal + Hydrogen peroxide (R01711, EC 1.4.3.5). Catalysed by pyridoxamine 5'-phosphate oxidase: pdxH.
* (R)-S-Lactoylglutathione <=> (R)-Lactate. (R)-S-Lactoylglutathione + H2O <=> Glutathione + (R)-Lactate (R01736, EC 3.1.2.6). Catalysed by hydroxyacylglutathione hydrolase: BN889_00856, BN889_01953.
* 2-Keto-D-gluconic acid <=> D-Gluconic acid. D-Gluconic acid + NADP+ <=> 2-Keto-D-gluconic acid + NADPH + H+ (R01739, EC 1.1.1.215). Catalysed by glyoxylate/hydroxypyruvate/2-ketogluconate reductase: BN889_04328.
